Phosphatidylcholine Biosynthesis PC(16:0/20:4(8Z,11Z,14Z,17Z)) (SMP0014321, PW015192)

Organism: Homo sapiens
Category: Metabolite Pathway / Metabolic

Description
Phosphatidylcholines (PC) are a class of phospholipids that incorporate a phosphocholine headgroup into a diacylglycerol backbone. They are the most abundant phospholipid in eukaryotic cell membranes and has both structural and signalling roles. In eukaryotes, there exist two phosphatidylcholine biosynthesis pathways: the Kennedy pathway and the methylation pathway. The Kennedy pathway begins with the direct phosphorylation of free choline into phosphocholine followed by conversion into CDP-choline and subsequently phosphatidylcholine. It is the major synthesis route in animals. The methylation pathway involves the 3 successive methylations of phosphatidylethanolamine to form phosphatidylcholine. The first reaction of the Kennedy pathway involves the cytosol-localized enzyme choline/ethanolamine kinase catalyzing the conversion of choline into phosphocholine. Second, choline-phosphate cytidylyltransferase, localized to the endoplasmic reticulum membrane, catalyzes the conversion of phosphocholine to CDP-choline. Last, choline/ethanolaminephosphotransferase catalyzes phosphatidylcholine biosynthesis from CDP-choline. It requires either magnesium or manganese ions as cofactors. A parallel Kennedy pathway forms phosphatidylethanolamine from ethanolamine - the only difference being a different enzyme, ethanolamine-phosphate cytidylyltransferase, catalyzing the second step. Phosphatidylethanolamine is also synthesized from phosphatidylserine in the mitochondrial membrane by phosphatidylserine decarboxylase. Phosphatidylethanolamine funnels into the methylation pathway in which phosphatidylethanolamine N-methyltransferase (PEMT) then catalyzes three sequential N-methylation steps to convert phosphatidylethanolamine to phosphatidylcholine. PEMT uses S-adenosyl-L-methionine as a methyl donor.

Steps
1. PS(16:0/20:4(8Z,11Z,14Z,17Z)) => Carbon dioxide + PE(16:0/20:4(8Z,11Z,14Z,17Z)); catalysed by Phosphatidylserine decarboxylase proenzyme (PISD)
2. PE(16:0/20:4(8Z,11Z,14Z,17Z)) + S-Adenosylmethionine => PE-NMe(16:0/20:4(8Z,11Z,14Z,17Z)) + S-Adenosylhomocysteine; catalysed by Phosphatidylethanolamine N-methyltransferase (PEMT)
3. PE-NMe(16:0/20:4(8Z,11Z,14Z,17Z)) + S-Adenosylmethionine => PE-NMe2(16:0/20:4(8Z,11Z,14Z,17Z)) + S-Adenosylhomocysteine; catalysed by Phosphatidylethanolamine N-methyltransferase (PEMT); EC 2.1.1.71
4. PE-NMe2(16:0/20:4(8Z,11Z,14Z,17Z)) + S-Adenosylmethionine => S-Adenosylhomocysteine + PC(16:0/20:4(8Z,11Z,14Z,17Z)); catalysed by Phosphatidylethanolamine N-methyltransferase (PEMT); EC 2.1.1.71
5. Ethanolamine + Adenosine triphosphate => Adenosine diphosphate + Hydrogen Ion + O-Phosphoethanolamine; catalysed by Choline kinase alpha (CHKA); EC 2.7.1.82
6. Cytidine triphosphate + O-Phosphoethanolamine => CDP-Ethanolamine + Pyrophosphate; catalysed by Ethanolamine-phosphate cytidylyltransferase (PCYT2); EC 2.7.7.14
7. CDP-Ethanolamine + DG(16:0/20:4(8Z,11Z,14Z,17Z)/0:0) => Cytidine monophosphate + PE(16:0/20:4(8Z,11Z,14Z,17Z)); catalysed by Choline/ethanolaminephosphotransferase 1 (CEPT1)
8. Choline + Adenosine triphosphate => Adenosine diphosphate + Phosphorylcholine; catalysed by Choline kinase alpha (CHKA)
9. Cytidine triphosphate + Phosphorylcholine => CDP-Choline + Pyrophosphate; catalysed by Choline-phosphate cytidylyltransferase A (PCYT1A); EC 2.7.7.15
10. DG(16:0/20:4(8Z,11Z,14Z,17Z)/0:0) + CDP-Choline => Cytidine monophosphate + PC(16:0/20:4(8Z,11Z,14Z,17Z)) + Hydrogen Ion; catalysed by Choline/ethanolaminephosphotransferase 1 (CEPT1)

Proteins
Phosphatidylethanolamine N-methyltransferase (PEMT, Q9UBM1); Phosphatidylserine decarboxylase proenzyme (PISD, Q9UG56); Ethanolamine-phosphate cytidylyltransferase (PCYT2, Q99447); Choline/ethanolaminephosphotransferase 1 (CEPT1, Q9Y6K0); Choline kinase alpha (CHKA, P35790); Choline-phosphate cytidylyltransferase A (PCYT1A, P49585)

Metabolites
Adenosine diphosphate; Adenosine triphosphate; CDP-Choline; CDP-Ethanolamine; Carbon dioxide; Choline; Cytidine monophosphate; Cytidine triphosphate; DG(16:0/20:4(8Z,11Z,14Z,17Z)/0:0); Ethanolamine; Hydrogen Ion; O-Phosphoethanolamine; PC(16:0/20:4(8Z,11Z,14Z,17Z)); PE(16:0/20:4(8Z,11Z,14Z,17Z)); PE-NMe(16:0/20:4(8Z,11Z,14Z,17Z)); PE-NMe2(16:0/20:4(8Z,11Z,14Z,17Z)); PS(16:0/20:4(8Z,11Z,14Z,17Z)); Phosphorylcholine; Pyrophosphate; S-Adenosylhomocysteine; S-Adenosylmethionine

References
PMID 19915674, PMID 22791820, PMID 10893425, PMID 24387990, PMID 24387991, PMID 7918629, PMID 9083101, PMID 14702039